One subsystem of SRR9220606.asm1 (Gibbons-Lab/2021_microbiome_course_data), a genome-scale metabolic model of an organism or community that the file does not name: 55 reactions and 21 genes.
The model file names no subsystems; reactions are grouped by the subsystem or pathway that their identifiers have in BiGG, VMH, KEGG or MetaCyc, so a group may be only a fragment of its pathway.

1. Acyl-CoA dehydrogenase (octadecanoyl-CoA)
   FAD + Stearoyl-CoA (n-C18:0CoA) <-> FADH2 + Trans-Octadec-2-enoyl-CoA  (cytosol)
   Genes: k141_597_19

2. 3-cis-2-trans-enoyl-CoA isomerase, EC 5.3.3.8
   Octadecenoyl-CoA (n-C18:1CoA) <-> Trans-Octadec-2-enoyl-CoA  (cytosol)
   Genes: k141_385_48 or k141_61_274 or k141_61_275

3. 3-hydroxyacyl-CoA dehydratase (3-hydroxyoctadecanoyl-CoA), EC 4.2.1.134, 4.2.1.17
   (S)-3-Hydroxyoctadecanoyl-CoA <-> H2O + Trans-Octadec-2-enoyl-CoA  (cytosol)
   Genes: k141_385_48 or k141_61_274 or k141_61_275 or k141_949_119

4. 3-cis-2-trans-enoyl-CoA isomerase, EC 5.3.3.8
   Tetradecenoyl-CoA (n-C14:1CoA) <-> Trans-Tetradec-2-enoyl-CoA  (cytosol)
   Genes: k141_385_48 or k141_61_274 or k141_61_275

5. Acyl-CoA dehydrogenase (tetradecanoyl-CoA), EC 1.3.3.6, 1.3.8.7, 1.3.8.8, 1.3.8.9, 1.3.99.-, 1.3.99.3
   FAD + Tetradecanoyl-CoA (n-C14:0CoA) <-> FADH2 + Trans-Tetradec-2-enoyl-CoA  (cytosol)
   Genes: k141_597_19

6. 3-hydroxyacyl-CoA dehydratase (3-hydroxytetradecanoyl-CoA), EC 4.2.1.17, 4.2.1.74
   (S)-3-Hydroxytetradecanoyl-CoA <-> H2O + Trans-Tetradec-2-enoyl-CoA  (cytosol)
   Genes: k141_385_48 or k141_61_273 or k141_61_274 or k141_61_275 or k141_949_119

7. 3-cis-2-trans-enoyl-CoA isomerase, EC 5.3.3.8
   Hexadecenoyl-CoA (n-C16:1CoA) <-> Trans-Hexadec-2-enoyl-CoA  (cytosol)
   Genes: k141_385_48 or k141_61_274 or k141_61_275

8. Acyl-CoA dehydrogenase (hexadecanoyl-CoA), EC 1.3.3.6, 1.3.8.7, 1.3.8.8, 1.3.8.9, 1.3.99.-, 1.3.99.3
   FAD + Palmitoyl-CoA (n-C16:0CoA) <-> FADH2 + Trans-Hexadec-2-enoyl-CoA  (cytosol)
   Genes: k141_597_19

9. 3-hydroxyacyl-CoA dehydratase (3-hydroxyhexadecanoyl-CoA), EC 4.2.1.17, 4.2.1.74
   (S)-3-Hydroxyhexadecanoyl-CoA <-> H2O + Trans-Hexadec-2-enoyl-CoA  (cytosol)
   Genes: k141_385_48 or k141_61_274 or k141_61_275 or k141_949_119

10. 3-ketoacyl-CoA thiolase
   3-Oxododecanoyl-CoA + CoA -> Acetyl-CoA + Decanoyl-CoA (n-C10:0CoA)  (cytosol)
   Genes: k141_385_47 or k141_601_43 or k141_949_118

11. Acetyl-CoA C-acetyltransferase, EC 2.3.1.9
   2 Acetyl-CoA <-> Acetoacetyl-CoA + CoA  (cytosol)
   Genes: k141_385_47 or k141_601_43 or k141_61_271 or k141_832_186 or k141_949_118

12. 3-hydroxyacyl-CoA dehydrogenase (acetoacetyl-CoA), EC 1.1.1.35
   Acetoacetyl-CoA + H+ + NADH <-> (S)-3-Hydroxybutanoyl-CoA + NAD+  (cytosol)
   Genes: k141_385_48 or k141_534_86 or k141_61_273 or k141_949_119

13. 3-hydroxyacyl-CoA dehydratase (3-hydroxybutanoyl-CoA), EC 4.2.1.150, 4.2.1.17, 4.2.1.55
   (S)-3-Hydroxybutanoyl-CoA <-> Crotonoyl-CoA + H2O  (cytosol)
   Genes: k141_385_48 or k141_61_274 or k141_61_275 or k141_949_119

14. 3-hydroxyacyl-CoA dehydrogenase (acetoacetyl-CoA), EC 1.1.1.35
   (S)-3-Hydroxybutanoyl-CoA + NAD+ -> Acetoacetyl-CoA + H+ + NADH  (cytosol)
   Genes: k141_385_48 or k141_61_273 or k141_949_119

15. 3-ketoacyl-CoA thiolase, EC 2.3.1.9
   Acetoacetyl-CoA + CoA -> 2 Acetyl-CoA  (cytosol)
   Genes: k141_385_47 or k141_601_43 or k141_949_118

16. Acetyl-CoA C-acyltransferase (butanoyl-CoA) (r), EC 2.3.1.16, 2.3.1.9
   Acetyl-CoA + Butanoyl-CoA <-> 3-Oxohexanoyl-CoA + CoA  (cytosol)
   Genes: k141_385_47 or k141_601_43 or k141_949_118

17. 3-ketoacyl-CoA thiolase
   3-Oxohexanoyl-CoA + CoA -> Acetyl-CoA + Butanoyl-CoA  (cytosol)
   Genes: k141_385_47 or k141_601_43 or k141_949_118

18. Acetyl-CoA C-acyltransferase (hexanoyl-CoA) (r), EC 2.3.1.9
   Acetyl-CoA + Hexanoyl-CoA (n-C6:0CoA) <-> 3-Oxooctanoyl-CoA + CoA  (cytosol)
   Genes: k141_385_47 or k141_601_43 or k141_949_118

19. 3-ketoacyl-CoA thiolase
   3-Oxooctanoyl-CoA + CoA -> Acetyl-CoA + Hexanoyl-CoA (n-C6:0CoA)  (cytosol)
   Genes: k141_385_47 or k141_601_43 or k141_949_118

20. Acetyl-CoA C-acyltransferase (octanoyl-CoA) (r), EC 2.3.1.16, 2.3.1.9
   Acetyl-CoA + Octanoyl-CoA (n-C8:0CoA) <-> 3-Oxodecanoyl-CoA + CoA  (cytosol)
   Genes: k141_385_47 or k141_601_43 or k141_949_118

21. 3-ketoacyl-CoA thiolase
   3-Oxodecanoyl-CoA + CoA -> Acetyl-CoA + Octanoyl-CoA (n-C8:0CoA)  (cytosol)
   Genes: k141_385_47 or k141_601_43 or k141_949_118

22. Acetyl-CoA C-acyltransferase (decanoyl-CoA) (r), EC 2.3.1.9
   Acetyl-CoA + Decanoyl-CoA (n-C10:0CoA) <-> 3-Oxododecanoyl-CoA + CoA  (cytosol)
   Genes: k141_385_47 or k141_601_43 or k141_949_118

23. 3-hydroxyacyl-CoA dehydrogenase (3-oxododecanoyl-CoA), EC 1.1.1.211, 1.1.1.35
   3-Oxododecanoyl-CoA + H+ + NADH <-> (S)-3-Hydroxydodecanoyl-CoA + NAD+  (cytosol)
   Genes: k141_385_48 or k141_61_273 or k141_949_119

24. 3-hydroxyacyl-CoA dehydratase (3-hydroxydodecanoyl-CoA), EC 4.2.1.17, 4.2.1.74
   (S)-3-Hydroxydodecanoyl-CoA <-> Trans-Dodec-2-enoyl-CoA + H2O  (cytosol)
   Genes: k141_385_48 or k141_61_273 or k141_61_274 or k141_61_275 or k141_949_119

25. Acyl-CoA dehydrogenase (dodecanoyl-CoA), EC 1.3.3.6, 1.3.8.7, 1.3.8.8, 1.3.99.-, 1.3.99.3
   Dodecanoyl-CoA (n-C12:0CoA) + FAD <-> Trans-Dodec-2-enoyl-CoA + FADH2  (cytosol)
   Genes: k141_597_19

26. 3-hydroxyacyl-CoA dehydrogenase (3-oxododecanoyl-CoA), EC 1.1.1.211, 1.1.1.35
   (S)-3-Hydroxydodecanoyl-CoA + NAD+ -> 3-Oxododecanoyl-CoA + H+ + NADH  (cytosol)
   Genes: k141_385_48 or k141_949_119

27. Acetyl-CoA C-acyltransferase (dodecanoyl-CoA) (r), EC 2.3.1.16, 2.3.1.9
   Acetyl-CoA + Dodecanoyl-CoA (n-C12:0CoA) <-> 3-Oxotetradecanoyl-CoA + CoA  (cytosol)
   Genes: k141_385_47 or k141_601_43 or k141_949_118

28. 3-ketoacyl-CoA thiolase
   3-Oxotetradecanoyl-CoA + CoA -> Acetyl-CoA + Dodecanoyl-CoA (n-C12:0CoA)  (cytosol)
   Genes: k141_385_47 or k141_601_43 or k141_949_118

29. Acetyl-CoA C-acyltransferase (tetradecanoyl-CoA) (r), EC 2.3.1.155, 2.3.1.16, 2.3.1.9
   Acetyl-CoA + Tetradecanoyl-CoA (n-C14:0CoA) <-> 3-Oxohexadecanoyl-CoA + CoA  (cytosol)
   Genes: k141_385_47 or k141_601_43 or k141_949_118

30. 3-ketoacyl-CoA thiolase
   3-Oxohexadecanoyl-CoA + CoA -> Acetyl-CoA + Tetradecanoyl-CoA (n-C14:0CoA)  (cytosol)
   Genes: k141_385_47 or k141_601_43 or k141_949_118

31. Acetyl-CoA acyltransferase (hexadecanoyl-CoA), (r)
   3-Oxooctadecanoyl-CoA + CoA <-> Acetyl-CoA + Palmitoyl-CoA (n-C16:0CoA)  (cytosol)
   Genes: k141_385_47 or k141_601_43 or k141_949_118

32. Acetyl-CoA carboxylase, EC 6.4.1.2
   Acetyl-CoA + ATP + Bicarbonate -> ADP + H+ + Malonyl CoA + Phosphate  (cytosol)
   Genes: k141_345_16 or k141_602_158 or k141_602_159 or k141_949_136 or (k141_345_16 and k141_602_159) or (k141_602_158 and k141_602_159) or (k141_602_159 and k141_949_136) or (k141_345_16 and k141_602_158 and k141_602_159 and k141_949_136) or (k141_345_16 and k141_602_158 and k141_602_159 and k141_909_14 and k141_949_136)

33. Malonyl-CoA-ACP transacylase, EC 2.3.1.-, 2.3.1.0, 2.3.1.39, 2.3.1.85, 2.3.1.86
   Acyl carrier protein + Malonyl CoA <-> CoA + Malonyl-[acyl-carrier protein]  (cytosol)
   Genes: k141_524_17 or k141_814_71 or (k141_814_71 and k141_814_73)

34. Acetyl-CoA C-acyltransferase (3-oxovaleryl-CoA)
   Acetyl-CoA + Propanoyl-CoA <-> 3-Ocopentanoyl-CoA + CoA  (cytosol)
   Genes: k141_385_47 or k141_601_43

35. 3-hydroxyacyl-CoA dehydrogenase (3-hydroxyacyl-CoA dehydrogenase (3-oxovaleryl-CoA))
   3-Ocopentanoyl-CoA + H+ + NADH <-> 3-Hydroxypentoyl-CoA + NAD+  (cytosol)
   Genes: k141_385_48 or k141_61_273

36. 3-hydroxyacyl-CoA dehydratase (3-hydroxypentanoyl-CoA)
   3-Hydroxypentoyl-CoA <-> H2O + Pent-2-enoyl-CoA  (cytosol)
   Genes: k141_385_48 or k141_61_274 or k141_61_275

37. 3-hydroxyacyl-CoA dehydrogenase (3-oxohexadecanoyl-CoA), EC 1.1.1.211, 1.1.1.35
   3-Oxohexadecanoyl-CoA + H+ + NADH <-> (S)-3-Hydroxyhexadecanoyl-CoA + NAD+  (cytosol)
   Genes: k141_385_48 or k141_61_273 or k141_949_119

38. 3-hydroxyacyl-CoA dehydrogenase (3-oxohexadecanoyl-CoA), EC 1.1.1.211, 1.1.1.35
   (S)-3-Hydroxyhexadecanoyl-CoA + NAD+ -> 3-Oxohexadecanoyl-CoA + H+ + NADH  (cytosol)
   Genes: k141_385_48 or k141_949_119

39. 3-hydroxyacyl-CoA dehydrogenase (3-oxotetradecanoyl-CoA), EC 1.1.1.211, 1.1.1.35
   3-Oxotetradecanoyl-CoA + H+ + NADH <-> (S)-3-Hydroxytetradecanoyl-CoA + NAD+  (cytosol)
   Genes: k141_385_48 or k141_61_273 or k141_949_119

40. 3-hydroxyacyl-CoA dehydrogenase (3-oxotetradecanoyl-CoA), EC 1.1.1.211, 1.1.1.35
   (S)-3-Hydroxytetradecanoyl-CoA + NAD+ -> 3-Oxotetradecanoyl-CoA + H+ + NADH  (cytosol)
   Genes: k141_385_48 or k141_949_119

41. Acyl-CoA dehydrogenase (octanoyl-CoA), EC 1.3.3.6, 1.3.8.7, 1.3.8.8, 1.3.99.-, 1.3.99.3
   FAD + Octanoyl-CoA (n-C8:0CoA) <-> FADH2 + Trans-Oct-2-enoyl-CoA  (cytosol)
   Genes: k141_597_19

42. 3-hydroxyacyl-CoA dehydratase (3-hydroxyoctanoyl-CoA), EC 4.2.1.17, 4.2.1.74
   (S)-3-Hydroxyoctanoyl-CoA <-> H2O + Trans-Oct-2-enoyl-CoA  (cytosol)
   Genes: k141_385_48 or k141_61_273 or k141_61_274 or k141_61_275 or k141_949_119

43. 3-hydroxyacyl-CoA dehydrogenase (3-oxodecanoyl-CoA), EC 1.1.1.211, 1.1.1.35
   3-Oxodecanoyl-CoA + H+ + NADH <-> (S)-3-Hydroxydecanoyl-CoA + NAD+  (cytosol)
   Genes: k141_385_48 or k141_61_273 or k141_949_119

44. 3-hydroxyacyl-CoA dehydratase (3-hydroxydecanoyl-CoA), EC 4.2.1.17, 4.2.1.74
   (S)-3-Hydroxydecanoyl-CoA <-> Trans-Dec-2-enoyl-CoA + H2O  (cytosol)
   Genes: k141_385_48 or k141_61_273 or k141_61_274 or k141_61_275 or k141_949_119

45. Acyl-CoA dehydrogenase (decanoyl-CoA), EC 1.3.99.3
   Decanoyl-CoA (n-C10:0CoA) + FAD <-> Trans-Dec-2-enoyl-CoA + FADH2  (cytosol)
   Genes: k141_597_19

46. 3-hydroxyacyl-CoA dehydrogenase (3-oxodecanoyl-CoA), EC 1.1.1.211, 1.1.1.35
   (S)-3-Hydroxydecanoyl-CoA + NAD+ -> 3-Oxodecanoyl-CoA + H+ + NADH  (cytosol)
   Genes: k141_385_48 or k141_949_119

47. Acyl-CoA dehydrogenase (hexanoyl-CoA), EC 1.3.99.3
   FAD + Hexanoyl-CoA (n-C6:0CoA) <-> FADH2 + Trans-Hex-2-enoyl-CoA  (cytosol)
   Genes: k141_597_19 or k141_807_126

48. 3-hydroxyacyl-CoA dehydratase (3-hydroxyhexanoyl-CoA), EC 4.2.1.17, 4.2.1.74
   (S)-3-Hydroxyhexanoyl-CoA <-> H2O + Trans-Hex-2-enoyl-CoA  (cytosol)
   Genes: k141_385_48 or k141_61_273 or k141_61_274 or k141_61_275 or k141_949_119

49. 3-hydroxyacyl-CoA dehydrogenase (3-oxooctanoyl-CoA), EC 1.1.1.211, 1.1.1.35
   3-Oxooctanoyl-CoA + H+ + NADH <-> (S)-3-Hydroxyoctanoyl-CoA + NAD+  (cytosol)
   Genes: k141_385_48 or k141_61_273 or k141_949_119

50. 3-hydroxyacyl-CoA dehydrogenase (3-oxooctanoyl-CoA), EC 1.1.1.211, 1.1.1.35
   (S)-3-Hydroxyoctanoyl-CoA + NAD+ -> 3-Oxooctanoyl-CoA + H+ + NADH  (cytosol)
   Genes: k141_385_48 or k141_949_119

51. Acyl-CoA dehydrogenase (butanoyl-CoA), EC 1.3.3.6, 1.3.8.1, 1.3.8.7, 1.3.99.-, 1.3.99.3
   Butanoyl-CoA + FAD -> Crotonoyl-CoA + FADH2  (cytosol)
   Genes: k141_597_19 or k141_807_126

52. 3-hydroxyacyl-CoA dehydrogenase (3-oxohexanoyl-CoA), EC 1.1.1.211, 1.1.1.35
   3-Oxohexanoyl-CoA + H+ + NADH <-> (S)-3-Hydroxyhexanoyl-CoA + NAD+  (cytosol)
   Genes: k141_385_48 or k141_61_273 or k141_949_119

53. 3-hydroxyacyl-CoA dehydrogenase (3-oxohexanoyl-CoA), EC 1.1.1.211, 1.1.1.35
   (S)-3-Hydroxyhexanoyl-CoA + NAD+ -> 3-Oxohexanoyl-CoA + H+ + NADH  (cytosol)
   Genes: k141_385_48 or k141_949_119

54. 3-hydroxyacyl-CoA dehydrogenase (3-oxooctadecanoyl-CoA), peroxisomal, EC 1.1.1.35
   3-Oxooctadecanoyl-CoA + H+ + NADH <-> (S)-3-Hydroxyoctadecanoyl-CoA + NAD+  (cytosol)
   Genes: k141_385_48 or k141_61_273 or k141_949_119

55. 3-hydroxyacyl-CoA dehydrogenase (3-oxooctadecanoyl-CoA), EC 1.1.1.35
   (S)-3-Hydroxyoctadecanoyl-CoA + NAD+ -> 3-Oxooctadecanoyl-CoA + H+ + NADH  (cytosol)
   Genes: k141_385_48 or k141_61_275 or k141_949_119

Genes: k141_385_47, k141_601_43, k141_949_118, k141_61_271, k141_832_186, k141_345_16, k141_602_158, k141_602_159, k141_949_136, k141_909_14, k141_597_19, k141_807_126, k141_385_48, k141_61_274, k141_61_275, k141_949_119, k141_61_273, k141_534_86, k141_524_17, k141_814_71, k141_814_73

Subsystem: Membrane Lipid Metabolism